pfal_Ook (Chenmengpin/computational-biology): Lysine degradation
Organism: Plasmodium falciparum 3D7
3 reactions.

reaction | equation | compartment | EC | gene rule | PMID
LYSOXp: L-lysine oxidase, peroxisomal 1.4.3.14 | H2O + L-Lysine + O2 => 6-amino-2-oxohexanoicacid + Hydrogenperoxide + Ammonium | cytosol | 1.4.3.14 | - | -
PPD2CSPp: PPD2CSPp spontaneous cyclization reaction | 6-amino-2-oxohexanoicacid => 1-piperideine-2-carboxylicacid + H2O | cytosol | - | - | -
1PPDCRp: delta1-piperideine-2-carboxylate reductase, perixosomal | 1-piperideine-2-carboxylicacid + H+ + Nicotinamideadeninedinucleotide-reduced => L-pipecolicacid + Nicotinamideadeninedinucleotide | cytosol | 1.5.1.1, 1.5.1.21 | - | -